One subsystem of ecModel (SysBioChalmers/EnzymeConstrained_humanModels), a genome-scale metabolic model of Homo sapiens: 8210 reactions and 635 genes (part 30 of 33).

7452. Intracellular Transport of 1-Linoleoyl-Cholesterol, Cholesterol-Ester (18:2, Delta 9, 12)
   1-Linoleoyl-Cholesterol, Cholesterol-Ester (18:2, Delta 9, 12) [cytosol] → 1-Linoleoyl-Cholesterol, Cholesterol-Ester (18:2, Delta 9, 12) [lysosome]

7453. Intracellular Transport of 1-Linoleoyl-Cholesterol, Cholesterol-Ester (18:2, Delta 9, 12) (reversible)
   1-Linoleoyl-Cholesterol, Cholesterol-Ester (18:2, Delta 9, 12) [lysosome] → 1-Linoleoyl-Cholesterol, Cholesterol-Ester (18:2, Delta 9, 12) [cytosol]

7454. Transport of 1-Gamma-Linolenoyl-Cholesterol, Cholesterol-Ester (18:2, Delta 9, 12) (reversible)
   1-Linoleoyl-Cholesterol, Cholesterol-Ester (18:2, Delta 9, 12) [cytosol] → 1-Linoleoyl-Cholesterol, Cholesterol-Ester (18:2, Delta 9, 12) [extracellular]

7455. Transport of 1-Vaccenoyl-Cholesterol, Cholesterol-Ester (18:1, Delta 11)
   1-Vaccenoyl-Cholesterol, Cholesterol-Ester (18:1, Delta 11) [extracellular] → 1-Vaccenoyl-Cholesterol, Cholesterol-Ester (18:1, Delta 11) [cytosol]

7456. Intracellular Transport of 1-Vaccenoyl-Cholesterol, Cholesterol-Ester (18:1, Delta 11)
   1-Vaccenoyl-Cholesterol, Cholesterol-Ester (18:1, Delta 11) [cytosol] → 1-Vaccenoyl-Cholesterol, Cholesterol-Ester (18:1, Delta 11) [lysosome]

7457. Intracellular Transport of 1-Vaccenoyl-Cholesterol, Cholesterol-Ester (18:1, Delta 11) (reversible)
   1-Vaccenoyl-Cholesterol, Cholesterol-Ester (18:1, Delta 11) [lysosome] → 1-Vaccenoyl-Cholesterol, Cholesterol-Ester (18:1, Delta 11) [cytosol]

7458. Transport of 1-Vaccenoyl-Cholesterol, Cholesterol-Ester (18:1, Delta 11) (reversible)
   1-Vaccenoyl-Cholesterol, Cholesterol-Ester (18:1, Delta 11) [cytosol] → 1-Vaccenoyl-Cholesterol, Cholesterol-Ester (18:1, Delta 11) [extracellular]

7459. Transport of 1-Timnodnoyl-Cholesterol, Cholesterol-Ester (20:5, Delta 5, 8, 11, 14, 17)
   1-Timnodnoyl-Cholesterol, Cholesterol-Ester (20:5, Delta 5,8,11,14,17) [extracellular] → 1-Timnodnoyl-Cholesterol, Cholesterol-Ester (20:5, Delta 5,8,11,14,17) [cytosol]

7460. Intracellular Transport of 1-Timnodnoyl-Cholesterol, Cholesterol-Ester (20:5, Delta 5, 8, 11, 14, 17)
   1-Timnodnoyl-Cholesterol, Cholesterol-Ester (20:5, Delta 5,8,11,14,17) [cytosol] → 1-Timnodnoyl-Cholesterol, Cholesterol-Ester (20:5, Delta 5,8,11,14,17) [lysosome]

7461. Intracellular Transport of 1-Timnodnoyl-Cholesterol, Cholesterol-Ester (20:5, Delta 5, 8, 11, 14, 17) (reversible)
   1-Timnodnoyl-Cholesterol, Cholesterol-Ester (20:5, Delta 5,8,11,14,17) [lysosome] → 1-Timnodnoyl-Cholesterol, Cholesterol-Ester (20:5, Delta 5,8,11,14,17) [cytosol]

7462. Transport of 1-Timnodnoyl-Cholesterol, Cholesterol-Ester (20:5, Delta 5, 8, 11, 14, 17) (reversible)
   1-Timnodnoyl-Cholesterol, Cholesterol-Ester (20:5, Delta 5,8,11,14,17) [cytosol] → 1-Timnodnoyl-Cholesterol, Cholesterol-Ester (20:5, Delta 5,8,11,14,17) [extracellular]

7463. Transport of Cholesteryl Arachidonate, Cholesterol-Ester (20:4, Delta 5, 8, 11, 14)
   Cholesteryl Arachidonate, Cholesterol-Ester (20:4, Delta 5,8,11,14) [extracellular] → Cholesteryl Arachidonate, Cholesterol-Ester (20:4, Delta 5,8,11,14) [cytosol]

7464. Intracellular Transport of Cholesteryl Arachidonate, Cholesterol-Ester (20:4, Delta 5, 8, 11, 14)
   Cholesteryl Arachidonate, Cholesterol-Ester (20:4, Delta 5,8,11,14) [cytosol] → Cholesteryl Arachidonate, Cholesterol-Ester (20:4, Delta 5,8,11,14) [lysosome]

7465. Intracellular Transport of Cholesteryl Arachidonate, Cholesterol-Ester (20:4, Delta 5, 8, 11, 14) (reversible)
   Cholesteryl Arachidonate, Cholesterol-Ester (20:4, Delta 5,8,11,14) [lysosome] → Cholesteryl Arachidonate, Cholesterol-Ester (20:4, Delta 5,8,11,14) [cytosol]

7466. Transport of Cholesteryl Arachidonate, Cholesterol-Ester (20:4, Delta 5, 8, 11, 14) (reversible)
   Cholesteryl Arachidonate, Cholesterol-Ester (20:4, Delta 5,8,11,14) [cytosol] → Cholesteryl Arachidonate, Cholesterol-Ester (20:4, Delta 5,8,11,14) [extracellular]

7467. Transport of Cholesteryl Docosahexanoate, Cholesterol-Ester (22:6, Delta 4, 7, 10, 13, 16, 19)
   Cholesteryl Docosahexanoate, Cholesterol-Ester (22:6, Delta 4,7,10,13,16,19) [extracellular] → Cholesteryl Docosahexanoate, Cholesterol-Ester (22:6, Delta 4,7,10,13,16,19) [cytosol]

7468. Intracellular Transport of Cholesteryl Docosahexanoate, Cholesterol-Ester (22:6, Delta 4, 7, 10, 13, 16, 19)
   Cholesteryl Docosahexanoate, Cholesterol-Ester (22:6, Delta 4,7,10,13,16,19) [cytosol] → Cholesteryl Docosahexanoate, Cholesterol-Ester (22:6, Delta 4,7,10,13,16,19) [lysosome]

7469. Intracellular Transport of Cholesteryl Docosahexanoate, Cholesterol-Ester (22:6, Delta 4, 7, 10, 13, 16, 19) (reversible)
   Cholesteryl Docosahexanoate, Cholesterol-Ester (22:6, Delta 4,7,10,13,16,19) [lysosome] → Cholesteryl Docosahexanoate, Cholesterol-Ester (22:6, Delta 4,7,10,13,16,19) [cytosol]

7470. Transport of Cholesteryl Docosahexanoate, Cholesterol-Ester (22:6, Delta 4, 7, 10, 13, 16, 19) (reversible)
   Cholesteryl Docosahexanoate, Cholesterol-Ester (22:6, Delta 4,7,10,13,16,19) [cytosol] → Cholesteryl Docosahexanoate, Cholesterol-Ester (22:6, Delta 4,7,10,13,16,19) [extracellular]

7471. Transport of 1-Docosatetraenoyglycerophosphoethanolamine (22:4, Delta 7, 10, 13, 16)
   1-Docosatetraenoyglycerophosphoethanolamine (22:4, Delta 7, 10, 13, 16) [extracellular] → 1-Docosatetraenoyglycerophosphoethanolamine (22:4, Delta 7, 10, 13, 16) [cytosol]

7472. Transport of 1-Docosatetraenoyglycerophosphoethanolamine (22:4, Delta 7, 10, 13, 16) (reversible)
   1-Docosatetraenoyglycerophosphoethanolamine (22:4, Delta 7, 10, 13, 16) [cytosol] → 1-Docosatetraenoyglycerophosphoethanolamine (22:4, Delta 7, 10, 13, 16) [extracellular]

7473. Transport of Lysopc A C26:1 (Delta 5)
   Lysopc A C26:1 (Delta 5) [extracellular] → Lysopc A C26:1 (Delta 5) [cytosol]

7474. Transport of Lysopc A C26:1 (Delta 5) (reversible)
   Lysopc A C26:1 (Delta 5) [cytosol] → Lysopc A C26:1 (Delta 5) [extracellular]

7475. Transport of Lysopc A C28:1 (Delta 5)
   Lysopc A C28:1 (Delta 5) [extracellular] → Lysopc A C28:1 (Delta 5) [cytosol]

7476. Transport of Lysopc A C28:1 (Delta 5) (reversible)
   Lysopc A C28:1 (Delta 5) [cytosol] → Lysopc A C28:1 (Delta 5) [extracellular]

7477. Transport of Lysopc A C28:0
   Lysopc A C28:0 [extracellular] → Lysopc A C28:0 [cytosol]

7478. Transport of Lysopc A C28:0 (reversible)
   Lysopc A C28:0 [cytosol] → Lysopc A C28:0 [extracellular]

7479. Transport of 3-Hydroxy Butyryl Carnitine
   3-Hydroxy Butyryl Carnitine [extracellular] → 3-Hydroxy Butyryl Carnitine [cytosol]

7480. Transport of 3-Hydroxy Butyryl Carnitine (reversible)
   3-Hydroxy Butyryl Carnitine [cytosol] → 3-Hydroxy Butyryl Carnitine [extracellular]

7481. Transport of 3-Hydroxydodecanoylcarnitine
   3-Hydroxydodecanoylcarnitine [extracellular] → 3-Hydroxydodecanoylcarnitine [cytosol]

7482. Transport of 3-Hydroxydodecanoylcarnitine (reversible)
   3-Hydroxydodecanoylcarnitine [cytosol] → 3-Hydroxydodecanoylcarnitine [extracellular]

7483. Transport of 3-Hydroxydecanoylcarnitine
   3-Hydroxydecanoylcarnitine [extracellular] → 3-Hydroxydecanoylcarnitine [cytosol]

7484. Transport of 3-Hydroxydecanoylcarnitine (reversible)
   3-Hydroxydecanoylcarnitine [cytosol] → 3-Hydroxydecanoylcarnitine [extracellular]

7485. Transport of 3-Hydroxyhexadecenoylcarnitine
   3-Hydroxyhexadecenoylcarnitine [extracellular] → 3-Hydroxyhexadecenoylcarnitine [cytosol]

7486. Transport of 3-Hydroxyhexadecenoylcarnitine (reversible)
   3-Hydroxyhexadecenoylcarnitine [cytosol] → 3-Hydroxyhexadecenoylcarnitine [extracellular]

7487. Transport of 3-Hydroxyhexadecanoylcarnitine
   3-Hydroxyhexadecanoylcarnitine [extracellular] → 3-Hydroxyhexadecanoylcarnitine [cytosol]

7488. Transport of 3-Hydroxyhexadecanoylcarnitine (reversible)
   3-Hydroxyhexadecanoylcarnitine [cytosol] → 3-Hydroxyhexadecanoylcarnitine [extracellular]

7489. Transport of 3-Hydroxy-Isovaleryl Carnitine
   3-Hydroxy-Isovaleryl Carnitine [extracellular] → 3-Hydroxy-Isovaleryl Carnitine [cytosol]

7490. Transport of 3-Hydroxy-Isovaleryl Carnitine (reversible)
   3-Hydroxy-Isovaleryl Carnitine [cytosol] → 3-Hydroxy-Isovaleryl Carnitine [extracellular]

7491. Transport of 3-Hydroxyoctadecadienoylcarnitine
   3-Hydroxyoctadecadienoylcarnitine [extracellular] → 3-Hydroxyoctadecadienoylcarnitine [cytosol]

7492. Transport of 3-Hydroxyoctadecadienoylcarnitine (reversible)
   3-Hydroxyoctadecadienoylcarnitine [cytosol] → 3-Hydroxyoctadecadienoylcarnitine [extracellular]

7493. Transport of 3-Hydroxyoctadecanoyl Carnitine
   3-Hydroxyoctadecanoyl Carnitine [extracellular] → 3-Hydroxyoctadecanoyl Carnitine [cytosol]

7494. Transport of 3-Hydroxyoctadecanoyl Carnitine (reversible)
   3-Hydroxyoctadecanoyl Carnitine [cytosol] → 3-Hydroxyoctadecanoyl Carnitine [extracellular]

7495. Transport of 3-Hydroxy-Octadecenoyl Carnitine
   3-Hydroxy-Octadecenoyl Carnitine [extracellular] → 3-Hydroxy-Octadecenoyl Carnitine [cytosol]

7496. Transport of 3-Hydroxy-Octadecenoyl Carnitine (reversible)
   3-Hydroxy-Octadecenoyl Carnitine [cytosol] → 3-Hydroxy-Octadecenoyl Carnitine [extracellular]

7497. Transport of 3-Hydroxy-Tetradecanoyl Carnitine
   3-Hydroxy-Tetradecanoyl Carnitine [extracellular] → 3-Hydroxy-Tetradecanoyl Carnitine [cytosol]

7498. Transport of 3-Hydroxy-Tetradecanoyl Carnitine (reversible)
   3-Hydroxy-Tetradecanoyl Carnitine [cytosol] → 3-Hydroxy-Tetradecanoyl Carnitine [extracellular]

7499. Transport of 3-Hydroxy Tetradecenoyl-7-Carnitine
   3-Hydroxy Tetradecenoyl-7-Carnitine [extracellular] → 3-Hydroxy Tetradecenoyl-7-Carnitine [cytosol]

7500. Transport of 3-Hydroxy Tetradecenoyl-7-Carnitine (reversible)
   3-Hydroxy Tetradecenoyl-7-Carnitine [cytosol] → 3-Hydroxy Tetradecenoyl-7-Carnitine [extracellular]

7501. Transport of 3-Hydroxy Trans7, 10-Hexadecadienoyl Carnitine
   3-Hydroxy Trans7,10-Hexadecadienoyl Carnitine [extracellular] → 3-Hydroxy Trans7,10-Hexadecadienoyl Carnitine [cytosol]

7502. Transport of 3-Hydroxy Trans7, 10-Hexadecadienoyl Carnitine (reversible)
   3-Hydroxy Trans7,10-Hexadecadienoyl Carnitine [cytosol] → 3-Hydroxy Trans7,10-Hexadecadienoyl Carnitine [extracellular]

7503. Transport of 3-Hydroxy Trans5, 8Tetradecadienoyl Carnitine
   3-Hydroxy Trans5,8Tetradecadienoyl Carnitine [extracellular] → 3-Hydroxy Trans5,8Tetradecadienoyl Carnitine [cytosol]

7504. Transport of 3-Hydroxy Trans5, 8Tetradecadienoyl Carnitine (reversible)
   3-Hydroxy Trans5,8Tetradecadienoyl Carnitine [cytosol] → 3-Hydroxy Trans5,8Tetradecadienoyl Carnitine [extracellular]

7505. Transport of Decenoyl Carnitine
   Decenoyl Carnitine [extracellular] → Decenoyl Carnitine [cytosol]

7506. Transport of Decenoyl Carnitine (reversible)
   Decenoyl Carnitine [cytosol] → Decenoyl Carnitine [extracellular]

7507. Transport of Decanoyl Carnitine
   Decanoyl Carnitine [extracellular] → Decanoyl Carnitine [cytosol]

7508. Transport of Decanoyl Carnitine (reversible)
   Decanoyl Carnitine [cytosol] → Decanoyl Carnitine [extracellular]

7509. Transport of Sebacoyl Carnitine
   Sebacoyl Carnitine [extracellular] → Sebacoyl Carnitine [cytosol]

7510. Transport of Sebacoyl Carnitine (reversible)
   Sebacoyl Carnitine [cytosol] → Sebacoyl Carnitine [extracellular]

7511. Transport of Dodecanedioyl Carnitine
   Dodecanedioyl Carnitine [extracellular] → Dodecanedioyl Carnitine [cytosol]

7512. Transport of Dodecanedioyl Carnitine (reversible)
   Dodecanedioyl Carnitine [cytosol] → Dodecanedioyl Carnitine [extracellular]

7513. Transport of Hexadecanedioic Acid Mono-L-Carnitine Ester
   Hexadecanedioic Acid Mono-L-Carnitine Ester [extracellular] → Hexadecanedioic Acid Mono-L-Carnitine Ester [cytosol]

7514. Transport of Hexadecanedioic Acid Mono-L-Carnitine Ester (reversible)
   Hexadecanedioic Acid Mono-L-Carnitine Ester [cytosol] → Hexadecanedioic Acid Mono-L-Carnitine Ester [extracellular]

7515. Transport of Malonyl Carnitine
   Malonyl Carnitine [extracellular] → Malonyl Carnitine [cytosol]

7516. Transport of Malonyl Carnitine (reversible)
   Malonyl Carnitine [cytosol] → Malonyl Carnitine [extracellular]

7517. Transport of Succinyl Carnitine
   Succinyl Carnitine [extracellular] → Succinyl Carnitine [cytosol]

7518. Transport of Succinyl Carnitine (reversible)
   Succinyl Carnitine [cytosol] → Succinyl Carnitine [extracellular]

7519. Transport of Tiglyl Carnitine
   Tiglyl Carnitine [extracellular] → Tiglyl Carnitine [cytosol]

7520. Transport of Tiglyl Carnitine (reversible)
   Tiglyl Carnitine [cytosol] → Tiglyl Carnitine [extracellular]

7521. Transport of Glutaryl Carnitine
   Glutaryl Carnitine [extracellular] → Glutaryl Carnitine [cytosol]

7522. Transport of Glutaryl Carnitine (reversible)
   Glutaryl Carnitine [cytosol] → Glutaryl Carnitine [extracellular]

7523. Transport of Adipoyl Carnitine
   Adipoyl Carnitine [extracellular] → Adipoyl Carnitine [cytosol]

7524. Transport of Adipoyl Carnitine (reversible)
   Adipoyl Carnitine [cytosol] → Adipoyl Carnitine [extracellular]

7525. Transport of Octenoyl Carnitine
   Octenoyl Carnitine [extracellular] → Octenoyl Carnitine [cytosol]

7526. Transport of Octenoyl Carnitine (reversible)
   Octenoyl Carnitine [cytosol] → Octenoyl Carnitine [extracellular]

7527. Transport of Octanoyl Carnitine
   L-octanoylcarnitine [extracellular] → L-octanoylcarnitine [cytosol]

7528. Transport of Octanoyl Carnitine (reversible)
   L-octanoylcarnitine [cytosol] → L-octanoylcarnitine [extracellular]

7529. Transport of Suberyl Carnitine
   Suberyl Carnitine [extracellular] → Suberyl Carnitine [cytosol]

7530. Transport of Suberyl Carnitine (reversible)
   Suberyl Carnitine [cytosol] → Suberyl Carnitine [extracellular]

7531. Transport of Lauroyl Carnitine
   Lauroyl Carnitine [extracellular] → Lauroyl Carnitine [cytosol]

7532. Transport of Lauroyl Carnitine (reversible)
   Lauroyl Carnitine [cytosol] → Lauroyl Carnitine [extracellular]

7533. Transport of Dodecenoyl Carnitine
   Dodecenoyl Carnitine [extracellular] → Dodecenoyl Carnitine [cytosol]

7534. Transport of Dodecenoyl Carnitine (reversible)
   Dodecenoyl Carnitine [cytosol] → Dodecenoyl Carnitine [extracellular]

7535. Transport of Decadienoyl Carnitine
   Decadienoyl Carnitine [extracellular] → Decadienoyl Carnitine [cytosol]

7536. Transport of Decadienoyl Carnitine (reversible)
   Decadienoyl Carnitine [cytosol] → Decadienoyl Carnitine [extracellular]

7537. Transport of Isovaleryl Carnitine
   Isovaleryl Carnitine [extracellular] → Isovaleryl Carnitine [cytosol]

7538. Transport of Isovaleryl Carnitine (reversible)
   Isovaleryl Carnitine [cytosol] → Isovaleryl Carnitine [extracellular]

7539. Transport of Tetradecadienoyl Carnitine
   Tetradecadienoyl Carnitine [extracellular] → Tetradecadienoyl Carnitine [cytosol]

7540. Transport of Tetradecadienoyl Carnitine (reversible)
   Tetradecadienoyl Carnitine [cytosol] → Tetradecadienoyl Carnitine [extracellular]

7541. Transport of Tetradecenoyl Carnitine
   Tetradecenoyl Carnitine [extracellular] → Tetradecenoyl Carnitine [cytosol]

7542. Transport of Tetradecenoyl Carnitine (reversible)
   Tetradecenoyl Carnitine [cytosol] → Tetradecenoyl Carnitine [extracellular]

7543. Transport of Phenylacetylglycine, Mitochondrial
   Phenylacetylglycine [mitochondria] → Phenylacetylglycine [cytosol]

7544. Transport of Phenylacetylglycine, Mitochondrial (reversible)
   Phenylacetylglycine [cytosol] → Phenylacetylglycine [mitochondria]

7545. Transport of Hexanoate (N-C6:0), Mitochondrial
   Hexanoate (N-C6:0) [mitochondria] → Hexanoate (N-C6:0) [cytosol]

7546. Transport of Hexanoate (N-C6:0), Extracellular
   Hexanoate (N-C6:0) [cytosol] → Hexanoate (N-C6:0) [extracellular]

7547. Transport of Hexanoate (N-C6:0), Extracellular (reversible)
   Hexanoate (N-C6:0) [extracellular] → Hexanoate (N-C6:0) [cytosol]

7548. Transport of Hexanoate (N-C6:0), Mitochondrial (reversible)
   Hexanoate (N-C6:0) [cytosol] → Hexanoate (N-C6:0) [mitochondria]

7549. Transport of Hexanoate (N-C6:0), Peroxisome (reversible)
   Hexanoate (N-C6:0) [cytosol] → Hexanoate (N-C6:0) [peroxisome]

7550. Transport of Hexanoate (N-C6:0), Peroxisome
   Hexanoate (N-C6:0) [peroxisome] → Hexanoate (N-C6:0) [cytosol]

7551. Extracellular Transport of gncore  1
   glcnac-alpha-1,4-core 1 [cytosol] → glcnac-alpha-1,4-core 1 [extracellular]

7552. Extracellular Transport of gncore  1 (reversible)
   glcnac-alpha-1,4-core 1 [extracellular] → glcnac-alpha-1,4-core 1 [cytosol]

7553. Transport of gncore  1, Golgi Apparatus (reversible)
   glcnac-alpha-1,4-core 1 [cytosol] → glcnac-alpha-1,4-core 1 [Golgi apparatus]

7554. Transport of gncore  1, Golgi Apparatus
   glcnac-alpha-1,4-core 1 [Golgi apparatus] → glcnac-alpha-1,4-core 1 [cytosol]

7555. Transport of Homocystine
   L-Homocystine [cytosol] → L-Homocystine [extracellular]

7556. Transport of Homocystine (reversible)
   L-Homocystine [extracellular] → L-Homocystine [cytosol]

7557. Homocysteine Transport, Extracellular
   homocysteine [extracellular] → homocysteine [cytosol]

7558. Homocysteine Transport, Extracellular (reversible)
   homocysteine [cytosol] → homocysteine [extracellular]

7559. Galactosamine Import
   D-Galactosamine [extracellular] → D-Galactosamine [cytosol]

7560. Galactosamine Import (reversible)
   D-Galactosamine [cytosol] → D-Galactosamine [extracellular]

7561. Menaquinone Secretion/ Uptake (Menaquinone 10)
   Menaquinone-10 [cytosol] → Menaquinone-10 [extracellular]

7562. Menaquinone Secretion/ Uptake (Menaquinone 10) (reversible)
   Menaquinone-10 [extracellular] → Menaquinone-10 [cytosol]

7563. Menaquinone Secretion/ Uptake (Menaquinone 11)
   Menaquinone-11 [cytosol] → Menaquinone-11 [extracellular]

7564. Menaquinone Secretion/ Uptake (Menaquinone 11) (reversible)
   Menaquinone-11 [extracellular] → Menaquinone-11 [cytosol]

7565. Menaquinone Secretion/ Uptake (Menaquinone 7)
   Menaquinone-7 [cytosol] → Menaquinone-7 [extracellular]

7566. Menaquinone Secretion/ Uptake (Menaquinone 7) (reversible)
   Menaquinone-7 [extracellular] → Menaquinone-7 [cytosol]

7567. Menaquinone Secretion/ Uptake (Menaquinone 9)
   Menaquinone-9 [cytosol] → Menaquinone-9 [extracellular]

7568. Menaquinone Secretion/ Uptake (Menaquinone 9) (reversible)
   Menaquinone-9 [extracellular] → Menaquinone-9 [cytosol]

7569. De-Fuc Form of Pa6 (W/O Peptide Linkage) Transport, Lysosome to Extracellular
   de-Fuc form of PA6 (wo peptide linkage) [extracellular] → de-Fuc form of PA6 (wo peptide linkage) [cytosol]

7570. De-Fuc Form of Pa6 (W/O Peptide Linkage) Transport, Lysosome to Extracellular (reversible)
   de-Fuc form of PA6 (wo peptide linkage) [cytosol] → de-Fuc form of PA6 (wo peptide linkage) [extracellular]

7571. Lipoamide Transport, EC 3.1.1.23
   H+ [extracellular] + lipoamide [extracellular] → H+ [cytosol] + lipoamide [cytosol]

7572. Transport of Lipoamide, Mitochondrial
   lipoamide [cytosol] + H+ [inner mitochondria] → H+ [mitochondria] + lipoamide [mitochondria]

7573. Lipoamide Transport (reversible), EC 3.1.1.23
   H+ [cytosol] + lipoamide [cytosol] → H+ [extracellular] + lipoamide [extracellular]

7574. Transport of Phosphatidyl Glycerol Phosphate, Mitochondrial, EC 6.2.1.2
   PGP-CL pool [mitochondria] → PGP-CL pool [cytosol]

7575. Transport of Phosphatidyl Glycerol Phosphate, Mitochondrial (reversible), EC 6.2.1.2
   PGP-CL pool [cytosol] → PGP-CL pool [mitochondria]

7576. Transport of O-Methylhippurate, Extracellular
   O-methylhippurate [cytosol] → O-methylhippurate [extracellular]

7577. Transport of O-Methylhippurate, Extracellular (reversible)
   O-methylhippurate [extracellular] → O-methylhippurate [cytosol]

7578. Transport of Phosphorylase-Limit Dextrin
   glycogenin G4G4 [cytosol] → glycogenin G4G4 [extracellular]

7579. Transport of Phosphorylase-Limit Dextrin (reversible)
   glycogenin G4G4 [extracellular] → glycogenin G4G4 [cytosol]

7580. Transport of 5Beta-Cholestane-3Alpha, 7Alpha, 26-Triol, Active Transport
   5beta-cholestane-3alpha,7alpha,26-triol [cytosol] + ATP [cytosol] + H2O [cytosol] → ADP [cytosol] + H+ [cytosol] + Pi [cytosol] + 5beta-cholestane-3alpha,7alpha,26-triol [extracellular]
   Genes: ABCB11 or ABCC3 or ABCC11 or ENSG00000276582

7581. Transport of 5Beta-Cholestane-3Alpha, 7Alpha, 26-Triol, Sodium Symport (reversible)
   Na+ [extracellular] + 5beta-cholestane-3alpha,7alpha,26-triol [extracellular] → 5beta-cholestane-3alpha,7alpha,26-triol [cytosol] + Na+ [cytosol]
   Genes: SLC10A1

7582. Transport of 5Beta-Cholestane-3Alpha, 7Alpha, 26-Triol, Sodium Symport
   5beta-cholestane-3alpha,7alpha,26-triol [cytosol] + Na+ [cytosol] → Na+ [extracellular] + 5beta-cholestane-3alpha,7alpha,26-triol [extracellular]
   Genes: SLC10A1

7583. Transport of 7-Ketolithocholate, Active Transport
   ATP [cytosol] + H2O [cytosol] + 7-Ketolithocholate [cytosol] → ADP [cytosol] + H+ [cytosol] + Pi [cytosol] + 7-Ketolithocholate [extracellular]
   Genes: ABCB11 or ABCC3 or ABCC11 or ENSG00000276582

7584. Transport of 7-Ketolithocholate, Sodium Symport (reversible)
   Na+ [extracellular] + 7-Ketolithocholate [extracellular] → Na+ [cytosol] + 7-Ketolithocholate [cytosol]
   Genes: SLC10A1

7585. Transport of 7-Ketolithocholate, Sodium Symport
   Na+ [cytosol] + 7-Ketolithocholate [cytosol] → Na+ [extracellular] + 7-Ketolithocholate [extracellular]
   Genes: SLC10A1

7586. Menaquinone Secretion/ Uptake (Menaquinone 8)
   Menaquinone-8 [cytosol] → Menaquinone-8 [extracellular]

7587. Menaquinone Secretion/ Uptake (Menaquinone 8) (reversible)
   Menaquinone-8 [extracellular] → Menaquinone-8 [cytosol]

7588. Transport of Phenylpyruvate via Proton Symport
   H+ [extracellular] + phenylpyruvate [extracellular] → H+ [cytosol] + phenylpyruvate [cytosol]
   Genes: SLC16A7 or SLC16A3 or SLC16A1 or ENSG00000281917

7589. Transport of Phenylpyruvate via Proton Symport (reversible)
   H+ [cytosol] + phenylpyruvate [cytosol] → H+ [extracellular] + phenylpyruvate [extracellular]
   Genes: SLC16A7 or SLC16A3 or SLC16A1 or ENSG00000281917

7590. Transport of Phenylpyruvate via Proton Symport, Mitochondrial (reversible)
   H+ [cytosol] + phenylpyruvate [cytosol] → H+ [mitochondria] + phenylpyruvate [mitochondria]
   Genes: MPC1 and MPC2

7591. Transport of Phenylpyruvate via Proton Symport, Mitochondrial
   H+ [mitochondria] + phenylpyruvate [mitochondria] → H+ [cytosol] + phenylpyruvate [cytosol]
   Genes: MPC1 and MPC2

7592. Transport of 2-Hydroxy-3-Methyl-Valerate
   2-Hydroxy-3-Methyl-Valerate [cytosol] → 2-Hydroxy-3-Methyl-Valerate [extracellular]

7593. Transport of 2-Hydroxy-3-Methyl-Valerate (reversible)
   2-Hydroxy-3-Methyl-Valerate [extracellular] → 2-Hydroxy-3-Methyl-Valerate [cytosol]

7594. Transport of 2-Hydroxy-Isovalerate
   2-Hydroxy-Isovalerate [cytosol] → 2-Hydroxy-Isovalerate [extracellular]

7595. Transport of 2-Hydroxy-Isovalerate (reversible)
   2-Hydroxy-Isovalerate [extracellular] → 2-Hydroxy-Isovalerate [cytosol]

7596. Transport of 1-Palmitoylglycerophosphoinositol
   1-Palmitoylglycerophosphoinositol [cytosol] → 1-Palmitoylglycerophosphoinositol [extracellular]

7597. Transport of 1-Palmitoylglycerophosphoinositol, Vescicular
   1-Palmitoylglycerophosphoinositol [extracellular] → 1-Palmitoylglycerophosphoinositol [cytosol]

7598. Transport of 1-Arachidonoylglycerophosphoinositol
   1-Arachidonoylglycerophosphoinositol [cytosol] → 1-Arachidonoylglycerophosphoinositol [extracellular]

7599. Transport of 1-Arachidonoylglycerophosphoinositol, Vescicular
   1-Arachidonoylglycerophosphoinositol [extracellular] → 1-Arachidonoylglycerophosphoinositol [cytosol]

7600. Transport of 1-Stearoylglycerophosphoinositol
   1-Stearoylglycerophosphoinositol [cytosol] → 1-Stearoylglycerophosphoinositol [extracellular]

7601. Transport of 1-Stearoylglycerophosphoinositol, Vescicular
   1-Stearoylglycerophosphoinositol [extracellular] → 1-Stearoylglycerophosphoinositol [cytosol]

7602. Transport of Sphingomyelin (D18:0/24:1)
   Sm (D18:0/24:1), Sphingomyelin [cytosol] → Sm (D18:0/24:1), Sphingomyelin [extracellular]

7603. Transport of Sphingomyelin (D18:0/24:1) Vescicular Transport, EC 3.6.3.1
   Sm (D18:0/24:1), Sphingomyelin [extracellular] → Sm (D18:0/24:1), Sphingomyelin [cytosol]

7604. Transport of Sphingomyelin (D18:0/24:1), Active Transport (arm)
   ATP + H2O + Sm (D18:0/24:1), Sphingomyelin → pmet_SPHMYLN180241_hs_ATPt  (cytosol)
   Genes: ABCB1 or ABCC1 or ENSG00000278183

7605. Transport of Sphingomyelin (D18:0/24:1), Active Transport (No1)
   9.4162e-05 prot_P08183 [extracellular] + pmet_SPHMYLN180241_hs_ATPt [cytosol] → ADP [cytosol] + H+ [cytosol] + Pi [cytosol] + Sm (D18:0/24:1), Sphingomyelin [extracellular]
   Genes: ABCB1

7606. Transport of Sphingomyelin (D18:0/24:1), Active Transport (No2)
   9.4162e-05 prot_P33527 [extracellular] + pmet_SPHMYLN180241_hs_ATPt [cytosol] → ADP [cytosol] + H+ [cytosol] + Pi [cytosol] + Sm (D18:0/24:1), Sphingomyelin [extracellular]
   Genes: ABCC1

7607. Transport of Sphingomyelin (D18:1/14:0)
   Sm (D18:1/14:0), Sphingomyelin [cytosol] → Sm (D18:1/14:0), Sphingomyelin [extracellular]

7608. Transport of Sphingomyelin (D18:1/14:0), Vescicular Transport, EC 3.6.3.1
   Sm (D18:1/14:0), Sphingomyelin [extracellular] → Sm (D18:1/14:0), Sphingomyelin [cytosol]

7609. Transport of Sphingomyelin (D18:1/14:0), Active Transport (arm)
   ATP + H2O + Sm (D18:1/14:0), Sphingomyelin → pmet_SPHMYLN18114_hs_ATPt  (cytosol)
   Genes: ABCB1 or ABCC1 or ENSG00000278183

7610. Transport of Sphingomyelin (D18:1/14:0), Active Transport (No1)
   9.4162e-05 prot_P08183 [extracellular] + pmet_SPHMYLN18114_hs_ATPt [cytosol] → ADP [cytosol] + H+ [cytosol] + Pi [cytosol] + Sm (D18:1/14:0), Sphingomyelin [extracellular]
   Genes: ABCB1

7611. Transport of Sphingomyelin (D18:1/14:0), Active Transport (No2)
   9.4162e-05 prot_P33527 [extracellular] + pmet_SPHMYLN18114_hs_ATPt [cytosol] → ADP [cytosol] + H+ [cytosol] + Pi [cytosol] + Sm (D18:1/14:0), Sphingomyelin [extracellular]
   Genes: ABCC1

7612. Transport of Sphingomyelin (D18:1/15:0)
   Sm (D18:1/15:0), Sphingomyelin [cytosol] → Sm (D18:1/15:0), Sphingomyelin [extracellular]

7613. Transport of Sphingomyelin (D18:1/15:0), Vescicular Transport, EC 3.6.3.1
   Sm (D18:1/15:0), Sphingomyelin [extracellular] → Sm (D18:1/15:0), Sphingomyelin [cytosol]

7614. Transport of Sphingomyelin (D18:1/15:0), Active Transport (arm)
   ATP + H2O + Sm (D18:1/15:0), Sphingomyelin → pmet_SPHMYLN18115_hs_ATPt  (cytosol)
   Genes: ABCB1 or ABCC1 or ENSG00000278183

7615. Transport of Sphingomyelin (D18:1/15:0), Active Transport (No1)
   9.4162e-05 prot_P08183 [extracellular] + pmet_SPHMYLN18115_hs_ATPt [cytosol] → ADP [cytosol] + H+ [cytosol] + Pi [cytosol] + Sm (D18:1/15:0), Sphingomyelin [extracellular]
   Genes: ABCB1

7616. Transport of Sphingomyelin (D18:1/15:0), Active Transport (No2)
   9.4162e-05 prot_P33527 [extracellular] + pmet_SPHMYLN18115_hs_ATPt [cytosol] → ADP [cytosol] + H+ [cytosol] + Pi [cytosol] + Sm (D18:1/15:0), Sphingomyelin [extracellular]
   Genes: ABCC1

7617. Transport of Sphingomyelin (D18:1/16:0)
   Sm (D18:1/16:0), Sphingomyelin [cytosol] → Sm (D18:1/16:0), Sphingomyelin [extracellular]

7618. Transport of Sphingomyelin (D18:1/16:0), Vescicular Transport, EC 3.6.3.1
   Sm (D18:1/16:0), Sphingomyelin [extracellular] → Sm (D18:1/16:0), Sphingomyelin [cytosol]

7619. Transport of Sphingomyelin (D18:1/16:0), Active Transport (arm)
   ATP + H2O + Sm (D18:1/16:0), Sphingomyelin → pmet_SPHMYLN18116_hs_ATPt  (cytosol)
   Genes: ABCB1 or ABCC1 or ENSG00000278183

7620. Transport of Sphingomyelin (D18:1/16:0), Active Transport (No1)
   9.4162e-05 prot_P08183 [extracellular] + pmet_SPHMYLN18116_hs_ATPt [cytosol] → ADP [cytosol] + H+ [cytosol] + Pi [cytosol] + Sm (D18:1/16:0), Sphingomyelin [extracellular]
   Genes: ABCB1

7621. Transport of Sphingomyelin (D18:1/16:0), Active Transport (No2)
   9.4162e-05 prot_P33527 [extracellular] + pmet_SPHMYLN18116_hs_ATPt [cytosol] → ADP [cytosol] + H+ [cytosol] + Pi [cytosol] + Sm (D18:1/16:0), Sphingomyelin [extracellular]
   Genes: ABCC1

7622. Transport of Sphingomyelin (D18:1/16:1)
   Sm (D18:1/16:1), Sphingomyelin [cytosol] → Sm (D18:1/16:1), Sphingomyelin [extracellular]

7623. Transport of Sphingomyelin (D18:1/16:1), Vescicular Transport, EC 3.6.3.1
   Sm (D18:1/16:1), Sphingomyelin [extracellular] → Sm (D18:1/16:1), Sphingomyelin [cytosol]

7624. Transport of Sphingomyelin (D18:1/16:1), Active Transport (arm)
   ATP + H2O + Sm (D18:1/16:1), Sphingomyelin → pmet_SPHMYLN181161_hs_ATPt  (cytosol)
   Genes: ABCB1 or ABCC1 or ENSG00000278183

7625. Transport of Sphingomyelin (D18:1/16:1), Active Transport (No1)
   9.4162e-05 prot_P08183 [extracellular] + pmet_SPHMYLN181161_hs_ATPt [cytosol] → ADP [cytosol] + H+ [cytosol] + Pi [cytosol] + Sm (D18:1/16:1), Sphingomyelin [extracellular]
   Genes: ABCB1

7626. Transport of Sphingomyelin (D18:1/16:1), Active Transport (No2)
   9.4162e-05 prot_P33527 [extracellular] + pmet_SPHMYLN181161_hs_ATPt [cytosol] → ADP [cytosol] + H+ [cytosol] + Pi [cytosol] + Sm (D18:1/16:1), Sphingomyelin [extracellular]
   Genes: ABCC1

7627. Transport of Sphingomyelin (D18:1/17:0), EC 2.3.1.13
   Sm (D18:1/17:0), Sphingomyelin [cytosol] → Sm (D18:1/17:0), Sphingomyelin [extracellular]

7628. Transport of Sphingomyelin (D18:1/17:0), Vescicular, EC 3.6.3.1
   Sm (D18:1/17:0), Sphingomyelin [extracellular] → Sm (D18:1/17:0), Sphingomyelin [cytosol]

7629. Transport of Sphingomyelin (D18:1/17:0), Active (arm)
   ATP + H2O + Sm (D18:1/17:0), Sphingomyelin → pmet_SPHMYLN18117_hs_ATPt  (cytosol)
   Genes: ABCB1 or ABCC1 or ENSG00000278183

7630. Transport of Sphingomyelin (D18:1/17:0), Active (No1)
   9.4162e-05 prot_P08183 [extracellular] + pmet_SPHMYLN18117_hs_ATPt [cytosol] → ADP [cytosol] + H+ [cytosol] + Pi [cytosol] + Sm (D18:1/17:0), Sphingomyelin [extracellular]
   Genes: ABCB1

7631. Transport of Sphingomyelin (D18:1/17:0), Active (No2)
   9.4162e-05 prot_P33527 [extracellular] + pmet_SPHMYLN18117_hs_ATPt [cytosol] → ADP [cytosol] + H+ [cytosol] + Pi [cytosol] + Sm (D18:1/17:0), Sphingomyelin [extracellular]
   Genes: ABCC1

7632. Transport of Sphingomyelin (D18:1/18:0)
   Sm (D18:1/18:0), Sphingomyelin [cytosol] → Sm (D18:1/18:0), Sphingomyelin [extracellular]

7633. Transport of Sphingomyelin (D18:1/18:0), Vescicular
   Sm (D18:1/18:0), Sphingomyelin [extracellular] → Sm (D18:1/18:0), Sphingomyelin [cytosol]

7634. Transport of Sphingomyelin (D18:1/18:0), Active (arm)
   ATP + H2O + Sm (D18:1/18:0), Sphingomyelin → pmet_SPHMYLN18118_hs_ATPt  (cytosol)
   Genes: ABCB1 or ABCC1 or ENSG00000278183

7635. Transport of Sphingomyelin (D18:1/18:0), Active (No1)
   9.4162e-05 prot_P08183 [extracellular] + pmet_SPHMYLN18118_hs_ATPt [cytosol] → ADP [cytosol] + H+ [cytosol] + Pi [cytosol] + Sm (D18:1/18:0), Sphingomyelin [extracellular]
   Genes: ABCB1

7636. Transport of Sphingomyelin (D18:1/18:0), Active (No2)
   9.4162e-05 prot_P33527 [extracellular] + pmet_SPHMYLN18118_hs_ATPt [cytosol] → ADP [cytosol] + H+ [cytosol] + Pi [cytosol] + Sm (D18:1/18:0), Sphingomyelin [extracellular]
   Genes: ABCC1

7637. Transport of Sphingomyelin (D18:1/18:1)
   Sm (D18:1/18:1), Sphingomyelin [cytosol] → Sm (D18:1/18:1), Sphingomyelin [extracellular]

7638. Transport of Sphingomyelin (D18:1/18:1), Vescicular
   Sm (D18:1/18:1), Sphingomyelin [extracellular] → Sm (D18:1/18:1), Sphingomyelin [cytosol]

7639. Transport of Sphingomyelin (D18:1/18:1), Active (arm)
   ATP + H2O + Sm (D18:1/18:1), Sphingomyelin → pmet_SPHMYLN181181_hs_ATPt  (cytosol)
   Genes: ABCB1 or ABCC1 or ENSG00000278183

7640. Transport of Sphingomyelin (D18:1/18:1), Active (No1)
   9.4162e-05 prot_P08183 [extracellular] + pmet_SPHMYLN181181_hs_ATPt [cytosol] → ADP [cytosol] + H+ [cytosol] + Pi [cytosol] + Sm (D18:1/18:1), Sphingomyelin [extracellular]
   Genes: ABCB1

7641. Transport of Sphingomyelin (D18:1/18:1), Active (No2)
   9.4162e-05 prot_P33527 [extracellular] + pmet_SPHMYLN181181_hs_ATPt [cytosol] → ADP [cytosol] + H+ [cytosol] + Pi [cytosol] + Sm (D18:1/18:1), Sphingomyelin [extracellular]
   Genes: ABCC1

7642. Transport of Sphingomyelin (D18:1/20:0)
   Sm (D18:1/20:0), Sphingomyelin [cytosol] → Sm (D18:1/20:0), Sphingomyelin [extracellular]

7643. Transport of Sphingomyelin (D18:1/20:0), Vescicular
   Sm (D18:1/20:0), Sphingomyelin [extracellular] → Sm (D18:1/20:0), Sphingomyelin [cytosol]

7644. Transport of Sphingomyelin (D18:1/20:0), Active (arm)
   ATP + H2O + Sm (D18:1/20:0), Sphingomyelin → pmet_SPHMYLN18120_hs_ATPt  (cytosol)
   Genes: ABCB1 or ABCC1 or ENSG00000278183

7645. Transport of Sphingomyelin (D18:1/20:0), Active (No1)
   9.4162e-05 prot_P08183 [extracellular] + pmet_SPHMYLN18120_hs_ATPt [cytosol] → ADP [cytosol] + H+ [cytosol] + Pi [cytosol] + Sm (D18:1/20:0), Sphingomyelin [extracellular]
   Genes: ABCB1

7646. Transport of Sphingomyelin (D18:1/20:0), Active (No2)
   9.4162e-05 prot_P33527 [extracellular] + pmet_SPHMYLN18120_hs_ATPt [cytosol] → ADP [cytosol] + H+ [cytosol] + Pi [cytosol] + Sm (D18:1/20:0), Sphingomyelin [extracellular]
   Genes: ABCC1

7647. Transport of Sphingomyelin (D18:1/20:1)
   Sm (D18:1/20:1), Sphingomyelin [cytosol] → Sm (D18:1/20:1), Sphingomyelin [extracellular]

7648. Transport of Sphingomyelin (D18:1/20:1), Vescicular
   Sm (D18:1/20:1), Sphingomyelin [extracellular] → Sm (D18:1/20:1), Sphingomyelin [cytosol]

7649. Transport of Sphingomyelin (D18:1/20:1), Active (arm)
   ATP + H2O + Sm (D18:1/20:1), Sphingomyelin → pmet_SPHMYLN181201_hs_ATPt  (cytosol)
   Genes: ABCB1 or ABCC1 or ENSG00000278183

7650. Transport of Sphingomyelin (D18:1/20:1), Active (No1)
   9.4162e-05 prot_P08183 [extracellular] + pmet_SPHMYLN181201_hs_ATPt [cytosol] → ADP [cytosol] + H+ [cytosol] + Pi [cytosol] + Sm (D18:1/20:1), Sphingomyelin [extracellular]
   Genes: ABCB1

7651. Transport of Sphingomyelin (D18:1/20:1), Active (No2)
   9.4162e-05 prot_P33527 [extracellular] + pmet_SPHMYLN181201_hs_ATPt [cytosol] → ADP [cytosol] + H+ [cytosol] + Pi [cytosol] + Sm (D18:1/20:1), Sphingomyelin [extracellular]
   Genes: ABCC1

7652. Transport of Sphingomyelin (D18:1/21:0)
   Sm (D18:1/21:0), Sphingomyelin [cytosol] → Sm (D18:1/21:0), Sphingomyelin [extracellular]

7653. Transport of Sphingomyelin (D18:1/21:0), Vescicular
   Sm (D18:1/21:0), Sphingomyelin [extracellular] → Sm (D18:1/21:0), Sphingomyelin [cytosol]

7654. Transport of Sphingomyelin (D18:1/21:0), Active (arm)
   ATP + H2O + Sm (D18:1/21:0), Sphingomyelin → pmet_SPHMYLN18121_hs_ATPt  (cytosol)
   Genes: ABCB1 or ABCC1 or ENSG00000278183

7655. Transport of Sphingomyelin (D18:1/21:0), Active (No1)
   9.4162e-05 prot_P08183 [extracellular] + pmet_SPHMYLN18121_hs_ATPt [cytosol] → ADP [cytosol] + H+ [cytosol] + Pi [cytosol] + Sm (D18:1/21:0), Sphingomyelin [extracellular]
   Genes: ABCB1

7656. Transport of Sphingomyelin (D18:1/21:0), Active (No2)
   9.4162e-05 prot_P33527 [extracellular] + pmet_SPHMYLN18121_hs_ATPt [cytosol] → ADP [cytosol] + H+ [cytosol] + Pi [cytosol] + Sm (D18:1/21:0), Sphingomyelin [extracellular]
   Genes: ABCC1

7657. Transport of Sphingomyelin (D18:1/22:0)
   Sm (D18:1/22:0), Sphingomyelin [cytosol] → Sm (D18:1/22:0), Sphingomyelin [extracellular]

7658. Transport of Sphingomyelin (D18:1/22:0), Vescicular Transport
   Sm (D18:1/22:0), Sphingomyelin [extracellular] → Sm (D18:1/22:0), Sphingomyelin [cytosol]

7659. Transport of Sphingomyelin (D18:1/22:0), Active Transport (arm)
   ATP + H2O + Sm (D18:1/22:0), Sphingomyelin → pmet_SPHMYLN18122_hs_ATPt  (cytosol)
   Genes: ABCB1 or ABCC1 or ENSG00000278183

7660. Transport of Sphingomyelin (D18:1/22:0), Active Transport (No1)
   9.4162e-05 prot_P08183 [extracellular] + pmet_SPHMYLN18122_hs_ATPt [cytosol] → ADP [cytosol] + H+ [cytosol] + Pi [cytosol] + Sm (D18:1/22:0), Sphingomyelin [extracellular]
   Genes: ABCB1

7661. Transport of Sphingomyelin (D18:1/22:0), Active Transport (No2)
   9.4162e-05 prot_P33527 [extracellular] + pmet_SPHMYLN18122_hs_ATPt [cytosol] → ADP [cytosol] + H+ [cytosol] + Pi [cytosol] + Sm (D18:1/22:0), Sphingomyelin [extracellular]
   Genes: ABCC1

7662. Transport of Sphingomyelin (D18:1/22:1), EC 2.3.1.13
   Sm (D18:1/22:1), Sphingomyelin [cytosol] → Sm (D18:1/22:1), Sphingomyelin [extracellular]

7663. Transport of Sphingomyelin (D18:1/22:1), Vescicular
   Sm (D18:1/22:1), Sphingomyelin [extracellular] → Sm (D18:1/22:1), Sphingomyelin [cytosol]

7664. Transport of Sphingomyelin (D18:1/22:1), Active (arm)
   ATP + H2O + Sm (D18:1/22:1), Sphingomyelin → pmet_SPHMYLN181221_hs_ATPt  (cytosol)
   Genes: ABCB1 or ABCC1 or ENSG00000278183

7665. Transport of Sphingomyelin (D18:1/22:1), Active (No1)
   9.4162e-05 prot_P08183 [extracellular] + pmet_SPHMYLN181221_hs_ATPt [cytosol] → ADP [cytosol] + H+ [cytosol] + Pi [cytosol] + Sm (D18:1/22:1), Sphingomyelin [extracellular]
   Genes: ABCB1

7666. Transport of Sphingomyelin (D18:1/22:1), Active (No2)
   9.4162e-05 prot_P33527 [extracellular] + pmet_SPHMYLN181221_hs_ATPt [cytosol] → ADP [cytosol] + H+ [cytosol] + Pi [cytosol] + Sm (D18:1/22:1), Sphingomyelin [extracellular]
   Genes: ABCC1

7667. Transport of Sphingomyelin (D18:1/23:0)
   Sm (D18:1/23:0), Sphingomyelin [cytosol] → Sm (D18:1/23:0), Sphingomyelin [extracellular]

7668. Transport of Sphingomyelin (D18:1/23:0), Vescicular
   Sm (D18:1/23:0), Sphingomyelin [extracellular] → Sm (D18:1/23:0), Sphingomyelin [cytosol]

7669. Transport of Sphingomyelin (D18:1/23:0), Active (arm)
   ATP + H2O + Sm (D18:1/23:0), Sphingomyelin → pmet_SPHMYLN18123_hs_ATPt  (cytosol)
   Genes: ABCB1 or ABCC1 or ENSG00000278183

7670. Transport of Sphingomyelin (D18:1/23:0), Active (No1)
   9.4162e-05 prot_P08183 [extracellular] + pmet_SPHMYLN18123_hs_ATPt [cytosol] → ADP [cytosol] + H+ [cytosol] + Pi [cytosol] + Sm (D18:1/23:0), Sphingomyelin [extracellular]
   Genes: ABCB1

7671. Transport of Sphingomyelin (D18:1/23:0), Active (No2)
   9.4162e-05 prot_P33527 [extracellular] + pmet_SPHMYLN18123_hs_ATPt [cytosol] → ADP [cytosol] + H+ [cytosol] + Pi [cytosol] + Sm (D18:1/23:0), Sphingomyelin [extracellular]
   Genes: ABCC1

Subsystem: Transport reactions